# Cardiolipin Biosynthesis CL(a-13:0/a-17:0/i-15:0/i-14:0) (SMP0044457, PW045361)

Organism: Homo sapiens
Category: Disease

## Summary
Cardiolipin (CL) is an important component of the inner mitochondrial membrane where it constitutes about 20% of the total lipid composition. It is essential for the optimal function of numerous enzymes that are involved in mitochondrial energy metabolism. (Wikipedia) Cardiolipin biosynthesis occurs mainly in the mitochondria, but there also exists an alternative synthesis route for CDP-diacylglycerol that takes place in the endoplasmic reticulum. This second route may supplement this pathway. All membrane-localized enzymes are coloured dark green in the image. First, dihydroxyacetone phosphate (or glycerone phosphate) from glycolysis is used by the cytosolic enzyme glycerol-3-phosphate dehydrogenase [NAD(+)] to synthesize sn-glycerol 3-phosphate. Second, the mitochondrial outer membrane enzyme glycerol-3-phosphate acyltransferase esterifies an acyl-group to the sn-1 position of sn-glycerol 3-phosphate to form 1-acyl-sn-glycerol 3-phosphate (lysophosphatidic acid or LPA). Third, the enzyme 1-acyl-sn-glycerol-3-phosphate acyltransferase converts LPA into phosphatidic acid (PA or 1,2-diacyl-sn-glycerol 3-phosphate) by esterifying an acyl-group to the sn-2 position of the glycerol backbone. PA is then transferred to the inner mitochondrial membrane to continue cardiolipin synthesis. Fourth, magnesium-dependent phosphatidate cytidylyltransferase catalyzes the conversion of PA into CDP-diacylglycerol. Fifth, CDP-diacylglycerol--glycerol-3-phosphate 3-phosphatidyltransferase synthesizes phosphatidylglycerophosphate (PGP). Sixth, phosphatidylglycerophosphatase and protein-tyrosine phosphatase dephosphorylates PGP to form phosphatidylglycerol (PG). Last, cardiolipin synthase catalyzes the synthesis of cardiolipin by transferring a phosphatidyl group from a second CDP-diacylglycerol to PG. It requires a divalent metal cation cofactor. Newly synthesized cardiolipins undergo remodeling, a process carried out by the enzyme tafazzin. A mutated tafazzin gene disrupts this post-synthetic remodeling and causes Barth syndrome (BTHS), an X-linked human disease (PMID: 16973164). BTHS patients seem to lack acyl specificity and consequently, many potential cardiolipin species can exist (PMID: 16226238).

## Proteins
Phosphatidate cytidylyltransferase 2 (CDS2, O95674); Cardiolipin synthase (CRLS1, Q9UJA2); CDP-diacylglycerol--glycerol-3-phosphate 3-phosphatidyltransferase, mitochondrial (PGS1, Q32NB8); Glycerol-3-phosphate acyltransferase 1, mitochondrial (GPAM, Q9HCL2); Glycerol-3-phosphate dehydrogenase [NAD(+)], cytoplasmic (GPD1, P21695); Phosphatidylglycerophosphatase and protein-tyrosine phosphatase 1 (PTPMT1, Q8WUK0); 1-acyl-sn-glycerol-3-phosphate acyltransferase epsilon (AGPAT5, Q9NUQ2)

## Metabolites
Anteisoheptadecanoyl-CoA; Anteisotridecanoyl-CoA; CDP-DG(a-13:0/a-17:0); CDP-DG(i-15:0/i-14:0); CL(a-13:0/a-17:0/i-15:0/i-14:0); Coenzyme A; Cytidine monophosphate; Cytidine triphosphate; Dihydroxyacetone phosphate; Glycerol 3-phosphate; Hydrogen Ion; LPA(a-13:0/0:0); NAD; NADH; PA(a-13:0/a-17:0); PG(a-13:0/a-17:0); PGP(a-13:0/a-17:0); Phosphate; Pyrophosphate; Water

## Reactions
1. NADH + Dihydroxyacetone phosphate + Hydrogen Ion => NAD + Glycerol 3-phosphate; enzyme: Glycerol-3-phosphate dehydrogenase [NAD(+)], cytoplasmic (GPD1)
2. Anteisotridecanoyl-CoA + Glycerol 3-phosphate => Coenzyme A + LPA(a-13:0/0:0); enzyme: Glycerol-3-phosphate acyltransferase 1, mitochondrial (GPAM)
3. Anteisoheptadecanoyl-CoA + LPA(a-13:0/0:0) => Coenzyme A + PA(a-13:0/a-17:0); enzyme: 1-acyl-sn-glycerol-3-phosphate acyltransferase epsilon (AGPAT5)
4. Cytidine triphosphate + PA(a-13:0/a-17:0) => CDP-DG(a-13:0/a-17:0) + Pyrophosphate; enzyme: Phosphatidate cytidylyltransferase 2 (CDS2); EC 2.7.7.41
5. CDP-DG(a-13:0/a-17:0) + Glycerol 3-phosphate => Cytidine monophosphate + PGP(a-13:0/a-17:0); enzyme: CDP-diacylglycerol--glycerol-3-phosphate 3-phosphatidyltransferase, mitochondrial (PGS1); EC 2.7.8.5
6. Water + PGP(a-13:0/a-17:0) => PG(a-13:0/a-17:0) + Phosphate; enzyme: Phosphatidylglycerophosphatase and protein-tyrosine phosphatase 1 (PTPMT1)
7. PG(a-13:0/a-17:0) + CDP-DG(i-15:0/i-14:0) => Cytidine monophosphate + CL(a-13:0/a-17:0/i-15:0/i-14:0); enzyme: Cardiolipin synthase (CRLS1)

## Linked pathways
Glycolysis via Dihydroxyacetone phosphate

## References
PMID 16678169, PMID 21173190, PMID 22409430, PMID 18238778, PMID 16460752, PMID 24549054, PMID 7772607, PMID 14702039, PMID 17974005